Cardiolipin Biosynthesis CL(i-13:0/i-20:0/i-18:0/i-24:0) (SMP0059746, PW060690)

Organism: Homo sapiens
Category: Disease

Description:
Cardiolipin (CL) is an important component of the inner mitochondrial membrane where it constitutes about 20% of the total lipid composition. It is essential for the optimal function of numerous enzymes that are involved in mitochondrial energy metabolism. (Wikipedia) Cardiolipin biosynthesis occurs mainly in the mitochondria, but there also exists an alternative synthesis route for CDP-diacylglycerol that takes place in the endoplasmic reticulum. This second route may supplement this pathway. All membrane-localized enzymes are coloured dark green in the image. First, dihydroxyacetone phosphate (or glycerone phosphate) from glycolysis is used by the cytosolic enzyme glycerol-3-phosphate dehydrogenase [NAD(+)] to synthesize sn-glycerol 3-phosphate. Second, the mitochondrial outer membrane enzyme glycerol-3-phosphate acyltransferase esterifies an acyl-group to the sn-1 position of sn-glycerol 3-phosphate to form 1-acyl-sn-glycerol 3-phosphate (lysophosphatidic acid or LPA). Third, the enzyme 1-acyl-sn-glycerol-3-phosphate acyltransferase converts LPA into phosphatidic acid (PA or 1,2-diacyl-sn-glycerol 3-phosphate) by esterifying an acyl-group to the sn-2 position of the glycerol backbone. PA is then transferred to the inner mitochondrial membrane to continue cardiolipin synthesis. Fourth, magnesium-dependent phosphatidate cytidylyltransferase catalyzes the conversion of PA into CDP-diacylglycerol. Fifth, CDP-diacylglycerol--glycerol-3-phosphate 3-phosphatidyltransferase synthesizes phosphatidylglycerophosphate (PGP). Sixth, phosphatidylglycerophosphatase and protein-tyrosine phosphatase dephosphorylates PGP to form phosphatidylglycerol (PG). Last, cardiolipin synthase catalyzes the synthesis of cardiolipin by transferring a phosphatidyl group from a second CDP-diacylglycerol to PG. It requires a divalent metal cation cofactor. Newly synthesized cardiolipins undergo remodeling, a process carried out by the enzyme tafazzin. A mutated tafazzin gene disrupts this post-synthetic remodeling and causes Barth syndrome (BTHS), an X-linked human disease (PMID: 16973164). BTHS patients seem to lack acyl specificity and consequently, many potential cardiolipin species can exist (PMID: 16226238).

Proteins:
Phosphatidate cytidylyltransferase 2 (CDS2, O95674); Cardiolipin synthase (CRLS1, Q9UJA2); CDP-diacylglycerol--glycerol-3-phosphate 3-phosphatidyltransferase, mitochondrial (PGS1, Q32NB8); Glycerol-3-phosphate acyltransferase 1, mitochondrial (GPAM, Q9HCL2); Glycerol-3-phosphate dehydrogenase [NAD(+)], cytoplasmic (GPD1, P21695); Phosphatidylglycerophosphatase and protein-tyrosine phosphatase 1 (PTPMT1, Q8WUK0); 1-acyl-sn-glycerol-3-phosphate acyltransferase epsilon (AGPAT5, Q9NUQ2)

Metabolites:
CDP-DG(i-13:0/i-20:0); CDP-DG(i-18:0/i-24:0); CL(i-13:0/i-20:0/i-18:0/i-24:0); Coenzyme A; Cytidine monophosphate; Cytidine triphosphate; Dihydroxyacetone phosphate; Glycerol 3-phosphate; Hydrogen Ion; Isoeicosanoyl-CoA; Isotridecanoyl-CoA; LPA(i-13:0/0:0); NAD; NADH; PA(i-13:0/i-20:0); PG(i-13:0/i-20:0); PGP(i-13:0/i-20:0); Phosphate; Pyrophosphate; Water

Reactions and transport:
1. NADH + Dihydroxyacetone phosphate + Hydrogen Ion => NAD + Glycerol 3-phosphate; catalyst: Glycerol-3-phosphate dehydrogenase [NAD(+)], cytoplasmic (GPD1)
2. Isotridecanoyl-CoA + Glycerol 3-phosphate => Coenzyme A + LPA(i-13:0/0:0); catalyst: Glycerol-3-phosphate acyltransferase 1, mitochondrial (GPAM)
3. LPA(i-13:0/0:0) + Isoeicosanoyl-CoA => Coenzyme A + PA(i-13:0/i-20:0); catalyst: 1-acyl-sn-glycerol-3-phosphate acyltransferase epsilon (AGPAT5)
4. Cytidine triphosphate + PA(i-13:0/i-20:0) => CDP-DG(i-13:0/i-20:0) + Pyrophosphate; catalyst: Phosphatidate cytidylyltransferase 2 (CDS2); EC 2.7.7.41
5. CDP-DG(i-13:0/i-20:0) + Glycerol 3-phosphate => Cytidine monophosphate + PGP(i-13:0/i-20:0); catalyst: CDP-diacylglycerol--glycerol-3-phosphate 3-phosphatidyltransferase, mitochondrial (PGS1); EC 2.7.8.5
6. Water + PGP(i-13:0/i-20:0) => PG(i-13:0/i-20:0) + Phosphate; catalyst: Phosphatidylglycerophosphatase and protein-tyrosine phosphatase 1 (PTPMT1)
7. PG(i-13:0/i-20:0) + CDP-DG(i-18:0/i-24:0) => Cytidine monophosphate + CL(i-13:0/i-20:0/i-18:0/i-24:0); catalyst: Cardiolipin synthase (CRLS1)

Linked pathways:
Glycolysis via Dihydroxyacetone phosphate

References:
PMID 16678169, PMID 21173190, PMID 22409430, PMID 18238778, PMID 16460752, PMID 24549054, PMID 7772607, PMID 14702039, PMID 17974005